Fatty acid biosynthesis in an organism or community that the file does not name
Subsystem of Zea_mays_SEED_model (pascalschlaepferprivate/fba_model_tests), a genome-scale metabolic model of an organism or community that the file does not name. It holds 25 reactions.
The model file names no subsystems; reactions are grouped by the subsystem or pathway that their identifiers have in BiGG, VMH, KEGG or MetaCyc, so a group may be only a fragment of its pathway.

- ATP + Acetyl-CoA + H2CO3 ⇌ ADP + Phosphate + H+ + Malonyl-CoA in the cytosol_0. Acetyl-CoA:carbon-dioxide ligase (ADP-forming) (EC 6.4.1.2), encoded by unknown gene.
- ATP + Acetyl-CoA + H2CO3 ⇌ ADP + Phosphate + H+ + Malonyl-CoA in the stroma_0. Acetyl-CoA:carbon-dioxide ligase (ADP-forming) (EC 6.4.1.2), encoded by unknown gene.
- H+ + Malonyl-CoA + ACP ⇌ CoA + Malonyl-acyl-carrierprotein- in the stroma_0. Malonyl CoA acyl carrier protein S malonyltransferase d0 (EC 2.3.1.39, 2.3.1.85, 2.3.1.86), encoded by unknown gene.
- Octanoyl-ACP + Malonyl-acyl-carrierprotein- → CO2 + 3-oxodecanoyl-acp + ACP in the stroma_0. Octanoyl acyl carrier protein malonyl acyl carrier protein C acyltransferase decarboxylating d0 (EC 2.3.1.179, 2.3.1.180, 2.3.1.41), encoded by unknown gene.
- NADPH + H+ + 3-oxodecanoyl-acp → NADP + (R)-3-Hydroxydecanoyl-[acyl-carrier protein] in the stroma_0. (3R)-3-Hydroxydecanoyl-[acyl-carrier-protein]:NADP+ oxidoreductase (EC 1.1.1.100, 2.3.1.85, 2.3.1.86), encoded by unknown gene.
- Dodecanoyl-ACP + Malonyl-acyl-carrierprotein- → CO2 + 3-oxotetradecanoyl-acp + ACP in the stroma_0. dodecanoyl acyl carrier protein malonyl acyl carrier protein C acyltransferase decarboxylating d0 (EC 2.3.1.179, 2.3.1.180, 2.3.1.41), encoded by unknown gene.
- NADP + HMA ⇌ NADPH + 3-oxotetradecanoyl-acp in the stroma_0. 3R 3 Hydroxytetradecanoyl acyl carrier protein NADP plus oxidoreductase d0 (EC 1.1.1.100, 2.3.1.85, 2.3.1.86), encoded by unknown gene.
- Butyryl-ACP + Malonyl-acyl-carrierprotein- → CO2 + 3-Oxohexanoyl-[acp] + ACP in the stroma_0. butyryl acyl carrier protein malonyl acyl carrier protein C acyltransferase decarboxylating d0 (EC 2.3.1.179, 2.3.1.180, 2.3.1.41), encoded by unknown gene.
- NADP + D-3-Hydroxyhexanoyl-[acp] ⇌ NADPH + 3-Oxohexanoyl-[acp] in the stroma_0. (3R)-3-Hydroxyhexanoyl-[acyl-carrier-protein]:NADP+ oxidoreductase (EC 1.1.1.100, 2.3.1.85, 2.3.1.86), encoded by unknown gene.
- Decanoyl-ACP + Malonyl-acyl-carrierprotein- → CO2 + 3-oxododecanoyl-acp + ACP in the stroma_0. Decanoyl acyl carrier protein malonyl acyl carrier protein C acyltransferase decarboxylating d0 (EC 2.3.1.179, 2.3.1.180, 2.3.1.41), encoded by unknown gene.
- NADP + D-3-Hydroxydodecanoyl-[acp] ⇌ NADPH + 3-oxododecanoyl-acp in the stroma_0. (3R)-3-Hydroxydodecanoyl-[acyl-carrier-protein]:NADP+ oxidoreductase (EC 1.1.1.100, 2.3.1.85, 2.3.1.86), encoded by unknown gene.
- H+ + Hexanoyl-ACP + Malonyl-acyl-carrierprotein- → CO2 + 3-oxooctanoyl-acp + ACP in the stroma_0. hexanoyl acyl carrier protein malonyl acyl carrier protein C acyltransferase decarboxylating d0 (EC 2.3.1.179, 2.3.1.180, 2.3.1.41), encoded by unknown gene.
- Acetyl-CoA + Malonyl-acyl-carrierprotein- → CoA + CO2 + Acetoacetyl-ACP in the stroma_0. FabH_d0 (EC 2.3.1.180), encoded by unknown gene.
- ATP + CoA + Palmitate → PPi + AMP + H+ + Palmitoyl-CoA in the stroma_0. Palmitate:CoA ligase (AMP-forming) (EC 6.2.1.3), encoded by unknown gene.
- ATP + CoA + Palmitate → PPi + AMP + H+ + Palmitoyl-CoA in the endoplasmic_Reticulum_0. Palmitate:CoA ligase (AMP-forming) (EC 6.2.1.3), encoded by unknown gene.
- ATP + CoA + Palmitate → PPi + AMP + H+ + Palmitoyl-CoA in the peroxisome_0. Palmitate:CoA ligase (AMP-forming) (EC 6.2.1.3), encoded by unknown gene.
- NADH + H+ + (2E)-Octenoyl-[acp] → NAD + Octanoyl-ACP in the stroma_0. Octanoyl acyl carrier protein malonyl CoA C acyltransferasedecarboxylating oxoacyl and enoyl reducing d0 (EC 1.3.1.9, 2.3.1.86), encoded by unknown gene.
- D-3-Hydroxyhexanoyl-[acp] ⇌ H2O + (2E)-Hexenoyl-[acp] in the stroma_0. (3R)-3-Hydroxybutanoyl-[acyl-carrier-protein] hydro-lyase (EC 2.3.1.85, 2.3.1.86, 4.2.1.58), encoded by unknown gene.
- NADH + H+ + (2E)-Hexenoyl-[acp] → NAD + Hexanoyl-ACP in the stroma_0. Hexanoyl acyl carrier protein malonyl CoA C acyltransferasedecarboxylating oxoacyl and enoyl reducing d0 (EC 1.3.1.9, 2.3.1.86), encoded by unknown gene.
- D-3-Hydroxydodecanoyl-[acp] ⇌ H2O + (2E)-Dodecenoyl-[acp] in the stroma_0. (3R)-3-Hydroxybutanoyl-[acyl-carrier-protein] hydro-lyase (EC 2.3.1.85, 2.3.1.86, 4.2.1.58), encoded by unknown gene.
- NADH + 2 H+ + (2E)-Dodecenoyl-[acp] → NAD + Dodecanoyl-ACP in the stroma_0. Dodecanoyl acyl carrier protein malonyl CoA C acyltransferasedecarboxylating oxoacyl and enoyl reducing d0 (EC 1.3.1.9, 2.3.1.86), encoded by unknown gene.
- H2O + Dodecanoyl-ACP → H+ + ddca + ACP in the stroma_0. Dodecanoyl-[acyl-carrier-protein] hydrolase (EC 3.1.2.14, 3.1.2.21), encoded by unknown gene.
- HMA ⇌ H2O + (2E)-Tetradecenoyl-[acp] in the stroma_0. (3R)-3-Hydroxypalmitoyl-[acyl-carrier-protein] hydro-lyase (EC 2.3.1.85, 2.3.1.86, 4.2.1.59), encoded by unknown gene.
- NADH + H+ + (2E)-Octadecenoyl-[acp] → NAD + Stearoyl-[acyl-carrier protein] in the stroma_0. rxn07579 (EC 1.3.1.-, 1.3.1.9), encoded by unknown gene.
- H2O + Stearoyl-[acyl-carrier protein] → H+ + ocdca + ACP in the stroma_0. rxn11700 (EC 3.1.2.14), encoded by unknown gene.